AGORA2 Mycoplasma pneumoniae PO1: Thiamine metabolism
Organism: Mycoplasma pneumoniae PO1
3 reactions and 2 genes.
Reactions are grouped by the subsystem they have in other AGORA2 strains.

reaction | equation | compartment | EC | gene rule | PMID
THII: tRNA uracil 4-sulfurtransferase | Adenylyl-[ThiS protein] + S-sulfanylcysteine-[IscS protein] + NADPH <=> AMP + HS-[IscS protein] + NADP+ + Thiocarboxy-[ThiS protein] | cytoplasm | - | 1233262.3.84_21.peg | -
THZPSN: thiazole phosphate synthesis | ATP + L-cysteine + 1-deoxy-D-xylulose 5-phosphate + L-tyrosine => 4-Hydroxy-benzyl alcohol + 4-Methyl-5-(2-phosphoethyl)-thiazole + L-alanine + AMP + CO2 + H2O + H+ + Diphosphate | cytoplasm | - | unknown genes and EXC43_RS01145 and unknown genes | -
TMDPK: Thiamin Pyrophosphokinase (Ec 2.7.6.2) | ATP + Thiamin => AMP + H+ + Thiamine diphosphate | cytoplasm | 2.7.6.2 | - | -